One subsystem of 1196162.3 (emmamglass/PATHGENN), a genome-scale metabolic model of Listeria monocytogenes serotype 4b str. 10-0809: 7 reactions and 4 genes.
The model file names no subsystems; reactions are grouped by the subsystem or pathway that their identifiers have in BiGG, VMH, KEGG or MetaCyc, so a group may be only a fragment of its pathway.
The model names genes by KEGG entries, such as lmf:LMOf2365_0677. These are probably homologs, not this organism's own genes.

1. rxn03706, EC 1.13.11.2
   4-Chlorocatechol + O2 => 5-Chloro-2-hydroxymuconic semialdehyde + H+  (cytosol)
   Genes: lmf:LMOf2365_0677

2. 4-carboxymethylenebut-2-en-4-olide lactonohydrolase, EC 3.1.1.45
   trans-4-Carboxymethylenebut-2-en-4-olide + H2O <=> Maleylacetate + H+  (cytosol)
   Genes: chiz:HQ393_15120 or llu:AKJ09_01258

3. 4-Carboxymethylenebut-2-en-4-olide lactonohydrolase, EC 3.1.1.45
   4-Carboxymethylenebut-2-en-4-olide + H2O <=> H+ + Maleylacetate  (cytosol)
   Genes: chiz:HQ393_15120 or llu:AKJ09_01258

4. 4-carboxymethylenebut-2-en-4-olide lactonohydrolase, EC 3.1.1.45
   2,5-Dichloro-carboxymethylenebut-2-en-4-olide + H2O => 2,5-Dichloro-4-oxohex-2-enedioate + H+  (cytosol)
   Genes: chiz:HQ393_15120 or llu:AKJ09_01258

5. 2,3,5-trichlorodienelactone lactonohydrolase, EC 3.1.1.45
   2,3,5-Trichlorodienelactone + H2O => 2,3,5-Trichloromaleylacetate + H+  (cytosol)
   Genes: chiz:HQ393_15120 or llu:AKJ09_01258

6. Protoanemonin lactonohydrolase, EC 3.1.1.45
   Protoanemonin + H2O <=> cis-Acetylacrylate + H+  (cytosol)
   Genes: chiz:HQ393_15120 or llu:AKJ09_01258

7. 26DICHDIOX-RXN, EC 1.13.11.-
   2,6-Dichlorohydroquinone + H2O + O2 <=> 2-Chloromaleylacetate + 2 H+ + Cl-  (cytosol)
   Genes: pig:EGT29_02090

Subsystem: Chlorocyclohexane and chlorobenzene degradation